Pyruvate metabolism in Pseudomonas aeruginosa C3719
Subsystem of AGORA2 Pseudomonas aeruginosa C3719, a genome-scale metabolic model of Pseudomonas aeruginosa C3719, version 2.01. It holds 27 reactions and 53 genes.
Reactions are grouped by the subsystem they have in other AGORA2 strains.

1. aldehyde dehydrogenase (aminoacetaldehyde, nad[c]), EC 1.2.1.3
   Aminoacetaldehyde + Water + Nicotinamide adenine dinucleotide <-> Glycine + 2 proton + Nicotinamide adenine dinucleotide - reduced  (cytoplasm)
   Genes: WP_003118226.1 or PACG_RS09010 or WP_003101230.1 or WP_003117754.1 or WP_004347719.1 or WP_031668611.1 or WP_004343307.1 or WP_004346820.1 or PACG_RS27335 or WP_003160203.1 or PACG_RS26595 or PACG_RS14420 or WP_004343660.1

2. acetaldehyde dehydrogenase (acetylating), EC 1.2.1.10
   Acetaldehyde + Coenzyme A + Nicotinamide adenine dinucleotide <-> Acetyl-CoA + proton + Nicotinamide adenine dinucleotide - reduced  (cytoplasm)
   Genes: PACG_RS14450

3. Acetyl-CoA:carbon-dioxide ligase (ADP-forming), EC 6.4.1.2
   Acetyl-CoA + Carboxybiotin-carboxyl-carrier protein -> Holocarboxylase (biotin covalent bound to Lys residue of apoC) + Malonyl-CoA  (cytoplasm)
   Genes: PACG_RS19680 and PACG_RS22135

4. phosphotransacetylase, EC 2.3.1.8
   Acetyl-CoA + hydrogenphosphate <-> Acetyl phosphate + Coenzyme A  (cytoplasm)
   Genes: WP_003114221.1 or PACG_RS35880

5. acetate kinase, EC 2.7.2.1
   Acetate + ATP <-> Acetyl phosphate + ADP  (cytoplasm)
   Genes: PACG_RS35885 or WP_003085814.1

6. acylphosphatase (2), EC 3.6.1.7
   Acetyl phosphate + Water -> Acetate + proton + hydrogenphosphate  (cytoplasm)
   Genes: PACG_RS36500

7. Acyl-CoA hydrolase
   Acyl coenzyme A + Water <-> R total + Coenzyme A + 2 proton  (cytoplasm)
   Genes: PACG_RS28675 or PACG_RS22630 or PACG_RS17580

8. (R)-Acetoin racemase
   (R)-Acetoin <-> (S)-Acetoin  (cytoplasm)
   Genes: PACG_RS25430 or WP_003085122.1

9. 2-Oxogluterate synthase, EC 1.2.4.2, 1.8.1.4, 2.3.1.61
   Carbon dioxide + Nicotinamide adenine dinucleotide - reduced + Succinyl-CoA -> 2-Oxoglutarate + Coenzyme A + Nicotinamide adenine dinucleotide  (cytoplasm)
   Genes: PACG_RS12445 or PACG_RS12455 or PACG_RS12450

10. alcohol dehydrogenase (glycerol), EC 1.1.1.1
   D-Glyceraldehyde + proton + Nicotinamide adenine dinucleotide - reduced <-> Glycerol + Nicotinamide adenine dinucleotide  (cytoplasm)
   Genes: WP_003118209.1 or PACG_RS29135 or WP_003113628.1 or PACG_RS14450 or PACG_RS15545 or PACG_RS30290 or PACG_RS14815

11. 2-Hydroxyethylenedicarboxylate hydro-lyase
   enol-Oxaloacetate <-> Acetylenedicarboxylate + Water  (cytoplasm)
   Genes: WP_031668613.1

12. acetylenedicarboxylate carboxy-lyase (pyruvate-forming)
   Acetylenedicarboxylate + Water + proton <-> Carbon dioxide + Pyruvate  (cytoplasm)
   Genes: WP_031668613.1

13. 2-aceto-2-hydroxybutanoate synthase, EC 2.2.1.6
   2-Oxobutanoate + proton + Pyruvate -> (S)-2-Aceto-2-hydroxybutanoate + Carbon dioxide  (cytoplasm)
   Genes: WP_003093568.1

14. D-Lactate Dehydrogenase, EC 1.1.1.28
   D-lactate + Nicotinamide adenine dinucleotide <-> proton + Nicotinamide adenine dinucleotide - reduced + Pyruvate  (cytoplasm)
   Genes: PACG_RS36360 or PACG_RS36360

15. pyruvaldehyde NAD oxidoreductase
   Water + methylglyoxal + Nicotinamide adenine dinucleotide <-> 2 proton + Nicotinamide adenine dinucleotide - reduced + Pyruvate  (cytoplasm)
   Genes: WP_004343545.1

16. pyruvate oxidase, EC 1.2.2.2
   Water + Pyruvate + Ubiquinone-8 -> Acetate + Carbon dioxide + Ubiquinol-8  (cytoplasm)
   Genes: PACG_RS29740

17. Lactaldehyde Dehydrogenase, EC 1.2.1.22
   Water + (S)-lactaldehyde + Nicotinamide adenine dinucleotide -> 2 proton + L-lactate + Nicotinamide adenine dinucleotide - reduced  (cytoplasm)
   Genes: PACG_RS36875

18. L-Lactate dehydrogenase, irreversible
   2 Ferricytochrome c + L-lactate -> 2 Ferrocytochrome C + 2 proton + Pyruvate  (cytoplasm)
   Genes: PACG_RS16060 or PACG_RS32295

19. L-Lactate dehydrogenase (ubiquinone), EC 1.1.2.3
   L-lactate + Ubiquinone-8 -> Pyruvate + Ubiquinol-8  (cytoplasm)
   Genes: PACG_RS16060 or PACG_RS32295

20. L-Lactate dehydrogenase (menaquinone), EC 1.1.2.3
   L-lactate + Menaquinone 8 -> Menaquinol 8 + Pyruvate  (cytoplasm)
   Genes: PACG_RS32295 or PACG_RS16060

21. Lactaldehyde Dehydrogenase, EC 1.2.1.23
   Water + (R)-lactaldehyde + Nicotinamide adenine dinucleotide -> 2 proton + D-lactate + Nicotinamide adenine dinucleotide - reduced  (cytoplasm)
   Genes: WP_004343545.1

22. D-Lactate dehydrogenase irreversible, EC 1.1.2.4, 1.1.2.5
   2 Ferricytochrome c + D-lactate -> 2 Ferrocytochrome C + 2 proton + Pyruvate  (cytoplasm)
   Genes: PACG_RS36360

23. D-lactate dehydrogenase, EC 1.1.2.4
   D-lactate + Ubiquinone-8 -> Pyruvate + Ubiquinol-8  (cytoplasm)
   Genes: PACG_RS36360

24. Malic Enzyme (NADP), EC 1.1.1.40
   L-malate + Nicotinamide adenine dinucleotide phosphate -> Carbon dioxide + Nicotinamide adenine dinucleotide phosphate - reduced + Pyruvate  (cytoplasm)
   Genes: PACG_RS30975

25. phosphoenolpyruvate carboxylase, EC 4.1.1.31
   Carbon dioxide + Water + Phosphoenolpyruvate -> proton + Oxaloacetate + hydrogenphosphate  (cytoplasm)
   Genes: PACG_RS08900

26. Hydroxyacylglutathione Hydrolase, EC 3.1.2.6
   Water + (R)-S-lactoylglutathionate(1-) -> Reduced glutathione + proton + D-lactate  (cytoplasm)
   Genes: WP_004343011.1 or PACG_RS13595

27. Lactoylglutathione Lyase, EC 4.4.1.5
   Reduced glutathione + methylglyoxal -> (R)-S-lactoylglutathionate(1-)  (cytoplasm)
   Genes: WP_003110007.1 or WP_003101793.1 or PACG_RS35355 or WP_004348185.1 or PACG_RS30655 or PACG_RS21565

Genes: WP_003118226.1, PACG_RS09010, WP_003101230.1, WP_003117754.1, WP_004347719.1, WP_031668611.1, WP_004343307.1, WP_004346820.1, PACG_RS27335, WP_003160203.1, PACG_RS26595, PACG_RS14420, WP_004343660.1, PACG_RS14450, PACG_RS19680, PACG_RS22135, WP_003093568.1, PACG_RS35885, WP_003085814.1, PACG_RS28675, PACG_RS22630, PACG_RS17580, WP_031668613.1, PACG_RS25430, WP_003085122.1, PACG_RS36500, PACG_RS12445, PACG_RS12455, PACG_RS12450, WP_003118209.1, PACG_RS29135, WP_003113628.1, PACG_RS15545, PACG_RS30290, PACG_RS14815, PACG_RS36360, WP_004343011.1, PACG_RS13595, PACG_RS36875, WP_004343545.1, WP_003110007.1, WP_003101793.1, PACG_RS35355, WP_004348185.1, PACG_RS30655, PACG_RS21565, PACG_RS16060, PACG_RS32295, PACG_RS30975, PACG_RS29740, PACG_RS08900, WP_003114221.1, PACG_RS35880